One subsystem of KBase model GCF_000024565.1, a genome-scale metabolic model of Streptobacillus moniliformis DSM 12112: 3 reactions.
The model file names no subsystems; reactions are grouped by the subsystem or pathway that their identifiers have in BiGG, VMH, KEGG or MetaCyc, so a group may be only a fragment of its pathway.

- 2,3-Dihydroxy-3-methylvalerate -> H2O + 3MOP in the cytosol. (R)-2,3-Dihydroxy-3-methylpentanoate hydro-lyase (EC 4.2.1.9), no gene assigned. KEGG R05070.
- NADH + NH3 + H+ + 3MOP -> H2O + NAD + L-Isoleucine in the cytosol. L-Isoleucine:NAD+ oxidoreductase(deaminating) (EC 1.4.1.9), no gene assigned. KEGG R02196.
- Pyruvate + H+ + 2-Oxobutyrate -> CO2 + 2-Aceto-2-hydroxybutanoate in the cytosol. pyruvate:2-oxobutanoate acetaldehydetransferase (decarboxylating) (EC 2.2.1.6), no gene assigned. KEGG R08648.

Subsystem: Valine, leucine and isoleucine biosynthesis